One subsystem of AGORA2 Enterococcus faecalis B4259, a genome-scale metabolic model of Enterococcus faecalis B4259, version 2.01: 20 reactions and 16 genes.

reaction | equation | compartment | EC | gene rule | PMID
Deoxyribokinase | ATP + 2-deoxy-D-ribose -> 2-deoxy-D-ribose 5-phosphate(2-) + ADP + H+ | cytosol | 2.7.1.15 | SQC_RS17605 | -
2-Deoxy-D-ribose-5-phosphate acetaldehyde-lyase | 2-deoxy-D-ribose 5-phosphate(2-) <-> Acetaldehyde + Glyceraldehyde 3-phosphate | cytosol | 4.1.2.4 | SQC_RS04865 | -
Transketolase | alpha-D-Ribose 5-phosphate + D-xylulose 5-phosphate(2-) <-> Glyceraldehyde 3-phosphate + Sedoheptulose 7-phosphate | cytosol | 2.2.1.1 | 1157403.3.1625_42.peg | -
Transketolase | D-Erythrose 4-phosphate + D-xylulose 5-phosphate(2-) <-> D-Fructose 6-phosphate + Glyceraldehyde 3-phosphate | cytosol | 2.2.1.1 | 1157403.3.1625_42.peg | -
ATPSedoheptulose 7-phosphate 1-phosphotransferase | ATP + Sedoheptulose 7-phosphate -> ADP + H+ + Sedoheptulose 1,7-bisphosphate | cytosol | 2.7.1.11 | SQC_RS08360 | -
Sedoheptulose 1,7-bisphosphate D-glyceraldehyde-3-phosphate-lyase | Sedoheptulose 1,7-bisphosphate <-> Dihydroxyacetone phosphate + D-Erythrose 4-phosphate | cytosol | 4.1.2.13 | SQC_RS09020 | -
2-Deoxy-D-Ribose 1-Phosphate 1, 5-Phosphomutase Ec:5.4.2.7 | 2-Deoxy-D-ribose 1-phosphate <-> 2-deoxy-D-ribose 5-phosphate(2-) | cytosol | 5.4.2.7 | SQC_RS04905 | -
glucose 6-phosphate dehydrogenase | D-Glucose 6-phosphate + NADP+ -> 6-phospho-D-glucono-1,5-lactone + H+ + NADPH | cytosol | - | SQC_RS08155 | -
6-Phosphogluconolactonase | 6-phospho-D-glucono-1,5-lactone + H2O -> 6-Phospho-D-gluconate + H+ | cytosol | 3.1.1.31 | 1157403.3.1946_32.peg | -
6-phosphogluconate dehydratase | 6-Phospho-D-gluconate -> 2-Dehydro-3-deoxy-D-gluconate 6-phosphate + H2O | cytosol | 4.2.1.12 | - | -
2-dehydro-3-deoxy-phosphogluconate aldolase | 2-Dehydro-3-deoxy-D-gluconate 6-phosphate -> Glyceraldehyde 3-phosphate + Pyruvate | cytosol | 4.1.2.14 | - | -
Phosphogluconate Dehydrogenase | 6-Phospho-D-gluconate + NADP+ -> CO2 + NADPH + D-ribulose 5-phosphate(2-) | cytosol | 1.1.1.351, 1.1.1.44 | 1157403.3.1115_18.peg or 1157403.3.3079_18.peg | -
Ribulose 5-Phosphate 3-Epimerase | D-ribulose 5-phosphate(2-) <-> D-xylulose 5-phosphate(2-) | cytosol | 5.1.3.1 | SQC_RS18350 | -
Ribose-5-Phosphate Isomerase | alpha-D-Ribose 5-phosphate <-> D-ribulose 5-phosphate(2-) | cytosol | 5.3.1.6 | SQC_RS04955 | -
Glucose dehydrogenase (ubiquinone-8 as acceptor) | D-glucose [extracellular space] + H2O [extracellular space] + Ubiquinone-8 [cytosol] -> D-gluconate [extracellular space] + H+ [extracellular space] + Ubiquinol-8 [cytosol] | several | - | - | -
gluconokinase | ATP + D-gluconate -> 6-Phospho-D-gluconate + ADP + H+ | cytosol | 2.7.1.12 | SQC_RS18870 | -
Phosphopentomutase | alpha-D-Ribose 1-phosphate <-> alpha-D-Ribose 5-phosphate | cytosol | 5.4.2.-, 5.4.2.2, 5.4.2.7 | SQC_RS04905 | -
Phosphoribosylpyrophosphate Synthetase | ATP + alpha-D-Ribose 5-phosphate <-> AMP + H+ + 5-Phospho-alpha-D-ribose 1-diphosphate | cytosol | 2.7.6.1 | SQC_RS18545 or SQC_RS13345 | -
Ribokinase | ATP + D-ribose -> ADP + H+ + alpha-D-Ribose 5-phosphate | cytosol | 2.7.1.15 | SQC_RS17605 | -
Xylulokinase | ATP + D-xylulose -> ADP + H+ + D-xylulose 5-phosphate(2-) | cytosol | 2.7.1.17 | SQC_RS06020 | -

Genes: SQC_RS17605, SQC_RS04865, SQC_RS09020, SQC_RS08155, 1157403.3.1115_18.peg, 1157403.3.3079_18.peg, SQC_RS18870, SQC_RS08360, 1157403.3.1946_32.peg, SQC_RS04905, SQC_RS18545, SQC_RS13345, SQC_RS18350, SQC_RS04955, 1157403.3.1625_42.peg, SQC_RS06020

Subsystem: Pentose phosphate pathway